One subsystem of SRR22360822_bin.23 (ParkinsonLab/Chicken_microbiome), a genome-scale metabolic model of an organism or community that the file does not name: 5 reactions and 5 genes.

1. L-Alanine:tRNA(Ala) ligase (AMP-forming), EC 6.1.1.7
   ATP + L-Alanine + tRNA(Ala) <=> PPi + H+ + AMP + L-Alanyl-tRNA  (cytosol)
   Genes: k141_135573_6528_4534

2. L-Arginine:tRNA(Arg) ligase (AMP-forming), EC 6.1.1.19
   ATP + L-Arginine + tRNA(Arg) <=> PPi + H+ + AMP + L-Arginyl-tRNA  (cytosol)
   Genes: k141_11687_9190_7451

3. L-Serine:tRNA(Ser) ligase (AMP-forming), EC 6.1.1.11
   ATP + L-Serine + tRNA(Ser) <=> PPi + 2 H+ + AMP + L-Seryl-tRNA(Ser)  (cytosol)
   Genes: k141_51045_1484_165

4. L-Tryptophan -tRNA(Trp) ligase (AMP-forming), EC 6.1.1.2
   ATP + L-Tryptophan + tRNA(Trp) => PPi + H+ + AMP + L-Tryptophanyl-tRNA(Trp)  (cytosol)
   Genes: k141_94378_1810_815

5. L-Glutamate:tRNA(Glu) ligase (AMP-forming), EC 6.1.1.24
   ATP + L-Glutamate + tRNA-Glu => PPi + H+ + AMP + L-Glutamyl-tRNA-Glu  (cytosol)
   Genes: k141_94378_2042_3580

Subsystem: tRNA charging